SRR9205866.asm1 (Gibbons-Lab/2021_microbiome_course_data): Glycerophospholipid metabolism
Organism: an organism or community that the file does not name
101 reactions and 14 genes.
The model file names no subsystems; reactions are grouped by the subsystem or pathway that their identifiers have in BiGG, VMH, KEGG or MetaCyc, so a group may be only a fragment of its pathway.

1. 2-acyl-glycerophospho-ethanolamine acyltransferase (n-C14:0) (2AGPEAT140)
   2-Acyl-sn-glycero-3-phosphoethanolamine (n-C14:0) + ATP + Tetradecanoate (n-C14:0) => AMP + Phosphatidylethanolamine (ditetradecanoyl, n-C14:0) + Diphosphate  (cytosol)
   Genes: k141_17_114 or k141_28_48 or k141_44_163

2. 2-acyl-glycerophospho-ethanolamine acyltransferase (n-C16:0) (2AGPEAT160), EC 2.3.1.40
   2-Acyl-sn-glycero-3-phosphoethanolamine (n-C16:0) + ATP + Hexadecanoate (n-C16:0) => AMP + Phosphatidylethanolamine (dihexadecanoyl, n-C16:0) + Diphosphate  (cytosol)
   Genes: k141_17_114 or k141_28_48 or k141_44_163

3. 2-acyl-glycerophospho-ethanolamine acyltransferase (n-C18:0) (2AGPEAT180), EC 2.3.1.40
   2-Acyl-sn-glycero-3-phosphoethanolamine (n-C18:0) + ATP + Octadecanoate (n-C18:0) => AMP + Phosphatidylethanolamine (dioctadecanoyl, n-C18:0) + Diphosphate  (cytosol)
   Genes: k141_17_114 or k141_28_48 or k141_44_163

4. 2-acyl-glycerophospho-ethanolamine acyltransferase (n-C18:1) (2AGPEAT181)
   2-Acyl-sn-glycero-3-phosphoethanolamine (n-C18:1) + ATP + Octadecenoate (n-C18:1) => AMP + Phosphatidylethanolamine (dioctadec-11-enoyl, n-C18:1) + Diphosphate  (cytosol)
   Genes: k141_17_114 or k141_28_48 or k141_44_163

5. 2-acyl-glycerophospho-glycerol acyltransferase (n-C14:0) (2AGPGAT140)
   2-Acyl-sn-glycero-3-phosphoglycerol (n-C14:0) + ATP + Tetradecanoate (n-C14:0) => AMP + Phosphatidylglycerol (ditetradecanoyl, n-C14:0) + Diphosphate  (cytosol)
   Genes: k141_17_114 or k141_28_48 or k141_44_163

6. 2-acyl-glycerophospho-glycerol acyltransferase (n-C16:0) (2AGPGAT160)
   2-Acyl-sn-glycero-3-phosphoglycerol (n-C16:0) + ATP + Hexadecanoate (n-C16:0) => AMP + Phosphatidylglycerol (dihexadecanoyl, n-C16:0) + Diphosphate  (cytosol)
   Genes: k141_17_114 or k141_28_48 or k141_44_163

7. Cardiolipin synthase (n-C16:0) (CLPNS160)
   2 Phosphatidylglycerol (dihexadecanoyl, n-C16:0) <=> Cardiolipin (tetrahexadecanoyl, n-C16:0) + Glycerol  (cytosol)
   Genes: k141_59_204

8. 2-acyl-glycerophospho-glycerol acyltransferase (n-C18:0) (2AGPGAT180)
   2-Acyl-sn-glycero-3-phosphoglycerol (n-C18:0) + ATP + Octadecanoate (n-C18:0) => AMP + Phosphatidylglycerol (dioctadecanoyl, n-C18:0) + Diphosphate  (cytosol)
   Genes: k141_17_114 or k141_28_48 or k141_44_163

9. 2-acyl-glycerophospho-glycerol acyltransferase (n-C18:1) (2AGPGAT181)
   2-Acyl-sn-glycero-3-phosphoglycerol (n-C18:1) + ATP + Octadecenoate (n-C18:1) => AMP + Phosphatidylglycerol (dioctadec-11-enoyl, n-C18:1) + Diphosphate  (cytosol)
   Genes: k141_17_114 or k141_28_48 or k141_44_163

10. Acyl-(acyl carrier protein):phosphate acyltransferase (C12:0) (ACPPAT120)
   Dodecanoyl-ACP (n-C12:0ACP) + H+ + Phosphate => Acyl carrier protein + Dodecanoly-phosphate (n-C12:0)  (cytosol)
   Genes: k141_17_93

11. Acylphosphatase (C12:0) (APH120)
   Dodecanoly-phosphate (n-C12:0) + H2O => Dodecanoate (n-C12:0) + 2 H+ + Phosphate  (cytosol)

12. 2-acyl-glycerophospho-ethanolamine acyltransferase (n-C12:0) (2AGPEAT120)
   2-Acyl-sn-glycero-3-phosphoethanolamine (n-C12:0) + ATP + Dodecanoate (n-C12:0) => AMP + Phosphatidylethanolamine (didodecanoyl, n-C12:0) + Diphosphate  (cytosol)
   Genes: k141_17_114 or k141_28_48 or k141_44_163

13. 2-acyl-glycerophospho-glycerol acyltransferase (n-C12:0) (2AGPGAT120)
   2-Acyl-sn-glycero-3-phosphoglycerol (n-C12:0) + ATP + Dodecanoate (n-C12:0) => AMP + Phosphatidylglycerol (didodecanoyl, n-C12:0) + Diphosphate  (cytosol)
   Genes: k141_17_114 or k141_28_48 or k141_44_163

14. Acyl-(acyl carrier protein):phosphate acyltransferase (C14:1) (ACPPAT141)
   H+ + Phosphate + Cis-tetradec-7-enoyl-[acyl-carrier protein] (n-C14:1) => Acyl carrier protein + Tetradecanoyl-phosphate (n-C14:1)  (cytosol)
   Genes: k141_17_93

15. Acylphosphatase (C14:1) (APH141)
   H2O + Tetradecanoyl-phosphate (n-C14:1) => 2 H+ + Phosphate + Tetradecenoate (n-C14:1)  (cytosol)

16. 2-acyl-glycerophospho-ethanolamine acyltransferase (n-C14:1) (2AGPEAT141)
   2-Acyl-sn-glycero-3-phosphoethanolamine (n-C14:1) + ATP + Tetradecenoate (n-C14:1) => AMP + Phosphatidylethanolamine (ditetradec-7-enoyl, n-C14:1) + Diphosphate  (cytosol)
   Genes: k141_17_114 or k141_28_48 or k141_44_163

17. 2-acyl-glycerophospho-glycerol acyltransferase (n-C14:1) (2AGPGAT141)
   2-Acyl-sn-glycero-3-phosphoglycerol (n-C14:1) + ATP + Tetradecenoate (n-C14:1) => AMP + Phosphatidylglycerol (ditetradec-7-enoyl, n-C14:1) + Diphosphate  (cytosol)
   Genes: k141_17_114 or k141_28_48 or k141_44_163

18. Acyl-(acyl carrier protein):phosphate acyltransferase (C16:1) (ACPPAT161)
   H+ + Cis-hexadec-9-enoyl-[acyl-carrier protein] (n-C16:1) + Phosphate => Acyl carrier protein + Hexadecanoyl-phosphate (n-C16:1)  (cytosol)
   Genes: k141_17_93

19. Acylphosphatase (C16:1) (APH161)
   H2O + Hexadecanoyl-phosphate (n-C16:1) => 2 H+ + Hexadecenoate (n-C16:1) + Phosphate  (cytosol)

20. 2-acyl-glycerophospho-ethanolamine acyltransferase (n-C16:1) (2AGPEAT161)
   2-Acyl-sn-glycero-3-phosphoethanolamine (n-C16:1) + ATP + Hexadecenoate (n-C16:1) => AMP + Phosphatidylethanolamine (dihexadec-9enoyl, n-C16:1) + Diphosphate  (cytosol)
   Genes: k141_17_114 or k141_28_48 or k141_44_163

21. 2-acyl-glycerophospho-glycerol acyltransferase (n-C16:1) (2AGPGAT161)
   2-Acyl-sn-glycero-3-phosphoglycerol (n-C16:1) + ATP + Hexadecenoate (n-C16:1) => AMP + Phosphatidylglycerol (dihexadec-9-enoyl, n-C16:1) + Diphosphate  (cytosol)
   Genes: k141_17_114 or k141_28_48 or k141_44_163

22. Diacylglycerol kinase (n-C12:0) (DAGK120)
   1,2-Diacyl-sn-glycerol (didodecanoyl, n-C12:0) + ATP => ADP + H+ + 1,2-didodecanoyl-sn-glycerol 3-phosphate  (cytosol)
   Genes: k141_104_163 or k141_106_132

23. CDP-diacylglycerol synthetase (n-C12:0) (DASYN120), EC 2.7.7.41
   CTP + H+ + 1,2-didodecanoyl-sn-glycerol 3-phosphate => CDP-1,2-didodecanoylglycerol + Diphosphate  (cytosol)
   Genes: k141_59_220

24. Phosphatidylglycerol synthase (n-C12:0) (PGSA120), EC 2.7.8.5
   CDP-1,2-didodecanoylglycerol + Glycerol 3-phosphate => CMP + H+ + Phosphatidylglycerophosphate (didodecanoyl, n-C12:0)  (cytosol)

25. Phosphatidylserine syntase (n-C12:0) (PSSA120), EC 2.7.8.8
   CDP-1,2-didodecanoylglycerol + L-Serine => CMP + H+ + Phosphatidylserine (didodecanoyl, n-C12:0)  (cytosol)
   Genes: k141_59_178

26. Phosphatidylserine decarboxylase (n-C12:0) (PSD120), EC 4.1.1.65
   H+ + Phosphatidylserine (didodecanoyl, n-C12:0) => CO2 + Phosphatidylethanolamine (didodecanoyl, n-C12:0)  (cytosol)
   Genes: k141_59_179

27. Diacylglycerol kinase (n-C14:0) (DAGK140)
   1,2-Diacyl-sn-glycerol (ditetradecanoyl, n-C14:0) + ATP => ADP + H+ + 1,2-ditetradecanoyl-sn-glycerol 3-phosphate  (cytosol)
   Genes: k141_104_163 or k141_106_132

28. CDP-diacylglycerol synthetase (n-C14:0) (DASYN140), EC 2.7.7.41
   CTP + H+ + 1,2-ditetradecanoyl-sn-glycerol 3-phosphate => CDP-1,2-ditetradecanoylglycerol + Diphosphate  (cytosol)
   Genes: k141_59_220

29. Phosphatidylglycerol synthase (n-C14:0) (PGSA140)
   CDP-1,2-ditetradecanoylglycerol + Glycerol 3-phosphate => CMP + H+ + Phosphatidylglycerophosphate (ditetradecanoyl, n-C14:0)  (cytosol)

30. Diacylglycerol kinase (n-C14:1) (DAGK141)
   1,2-Diacyl-sn-glycerol (ditetradec-7-enoyl, n-C14:1) + ATP => ADP + H+ + 1,2-ditetradec-7-enoyl-sn-glycerol 3-phosphate  (cytosol)
   Genes: k141_106_132

31. CDP-diacylglycerol synthetase (n-C14:1) (DASYN141), EC 2.7.7.41
   CTP + H+ + 1,2-ditetradec-7-enoyl-sn-glycerol 3-phosphate => CDP-1,2-ditetradec-7-enoylglycerol + Diphosphate  (cytosol)
   Genes: k141_59_220

32. Phosphatidylglycerol synthase (n-C14:1) (PGSA141)
   CDP-1,2-ditetradec-7-enoylglycerol + Glycerol 3-phosphate => CMP + H+ + Phosphatidylglycerophosphate (ditetradec-7-enoyl, n-C14:1)  (cytosol)

33. Diacylglycerol kinase (n-C16:0) (DAGK160), EC 2.7.1.107
   1,2-Diacyl-sn-glycerol (dihexadecanoyl, n-C16:0) + ATP => ADP + H+ + 1,2-dihexadecanoyl-sn-glycerol 3-phosphate  (cytosol)
   Genes: k141_104_163 or k141_106_132

34. CDP-diacylglycerol synthetase (n-C16:0) (DASYN160), EC 2.7.7.41
   CTP + H+ + 1,2-dihexadecanoyl-sn-glycerol 3-phosphate => CDP-1,2-dihexadecanoylglycerol + Diphosphate  (cytosol)
   Genes: k141_59_220

35. Phosphatidylglycerol synthase (n-C16:0) (PGSA160), EC 2.7.8.5
   CDP-1,2-dihexadecanoylglycerol + Glycerol 3-phosphate => CMP + H+ + Phosphatidylglycerophosphate (dihexadecanoyl, n-C16:0)  (cytosol)

36. Diacylglycerol kinase (n-C16:1) (DAGK161)
   1,2-Diacyl-sn-glycerol (dihexadec-9-enoyl, n-C16:1) + ATP => ADP + H+ + 1,2-dihexadec-9-enoyl-sn-glycerol 3-phosphate  (cytosol)
   Genes: k141_104_163 or k141_106_132

37. CDP-diacylglycerol synthetase (n-C16:1) (DASYN161), EC 2.7.7.41
   CTP + H+ + 1,2-dihexadec-9-enoyl-sn-glycerol 3-phosphate => CDP-1,2-dihexadec-9-enoylglycerol + Diphosphate  (cytosol)
   Genes: k141_59_220

38. Phosphatidylglycerol synthase (n-C16:1) (PGSA161), EC 2.7.8.5
   CDP-1,2-dihexadec-9-enoylglycerol + Glycerol 3-phosphate => CMP + H+ + Phosphatidylglycerophosphate (dihexadec-9-enoyl, n-C16:1)  (cytosol)

39. Phosphatidylserine syntase (n-C16:1) (PSSA161), EC 2.7.8.8
   CDP-1,2-dihexadec-9-enoylglycerol + L-Serine => CMP + H+ + Phosphatidylserine (dihexadec-9-enoyl, n-C16:1)  (cytosol)
   Genes: k141_59_178

40. Phosphatidylserine decarboxylase (n-C16:1) (PSD161), EC 4.1.1.65
   H+ + Phosphatidylserine (dihexadec-9-enoyl, n-C16:1) => CO2 + Phosphatidylethanolamine (dihexadec-9enoyl, n-C16:1)  (cytosol)
   Genes: k141_59_179

41. Diacylglycerol kinase (n-C18:0) (DAGK180)
   1,2-Diacyl-sn-glycerol (dioctadecanoyl, n-C18:0) + ATP => ADP + H+ + 1,2-dioctadecanoyl-sn-glycerol 3-phosphate  (cytosol)
   Genes: k141_104_163 or k141_106_132

42. CDP-diacylglycerol synthetase (n-C18:0) (DASYN180), EC 2.7.7.41
   CTP + H+ + 1,2-dioctadecanoyl-sn-glycerol 3-phosphate => CDP-1,2-dioctadecanoylglycerol + Diphosphate  (cytosol)
   Genes: k141_59_220

43. Phosphatidylglycerol synthase (n-C18:0) (PGSA180), EC 2.7.8.5
   CDP-1,2-dioctadecanoylglycerol + Glycerol 3-phosphate => CMP + H+ + Phosphatidylglycerophosphate (dioctadecanoyl, n-C18:0)  (cytosol)

44. Diacylglycerol kinase (n-C18:1) (DAGK181)
   1,2-Diacyl-sn-glycerol (dioctadec-11-enoyl, n-C18:1) + ATP => ADP + H+ + 1,2-dioctadec-11-enoyl-sn-glycerol 3-phosphate  (cytosol)
   Genes: k141_104_163 or k141_106_132

45. CDP-diacylglycerol synthetase (n-C18:1) (DASYN181), EC 2.7.7.41
   CTP + H+ + 1,2-dioctadec-11-enoyl-sn-glycerol 3-phosphate => CDP-1,2-dioctadec-11-enoylglycerol + Diphosphate  (cytosol)
   Genes: k141_59_220

46. Phosphatidylglycerol synthase (n-C18:1) (PGSA181), EC 2.7.8.5
   CDP-1,2-dioctadec-11-enoylglycerol + Glycerol 3-phosphate => CMP + H+ + Phosphatidylglycerophosphate (dioctadec-11-enoyl, n-C18:1)  (cytosol)

47. Glycerol 3 phosphate dehydrogenase  NAD (G3PD1ir), EC 1.1.1.8, 1.1.1.94
   Dihydroxyacetone phosphate + H+ + NADH <=> Glycerol 3-phosphate + NAD+  (cytosol)
   Genes: k141_40_62

48. Glycerol-3-phosphate acyltransferase (C12:0) (G3PAT120), EC 2.3.1.15
   Dodecanoyl-ACP (n-C12:0ACP) + Glycerol 3-phosphate => 1-dodecanoyl-sn-glycerol 3-phosphate + Acyl carrier protein  (cytosol)
   Genes: k141_17_93

49. 1-tetradecanoyl-sn-glycerol 3-phosphate O-acyltransferase (n-C12:0) (AGPAT120), EC 2.3.1.51
   1-dodecanoyl-sn-glycerol 3-phosphate + Dodecanoyl-ACP (n-C12:0ACP) => Acyl carrier protein + 1,2-didodecanoyl-sn-glycerol 3-phosphate  (cytosol)
   Genes: k141_64_73

50. Glycerol-3-phosphate acyltransferase (C14:1) (G3PAT141), EC 2.3.1.15
   Glycerol 3-phosphate + Cis-tetradec-7-enoyl-[acyl-carrier protein] (n-C14:1) => 1-tetradec-7-enoyl-sn-glycerol 3-phosphate + Acyl carrier protein  (cytosol)
   Genes: k141_17_93

51. 1-tetradec-7-enoyl-sn-glycerol 3-phosphate O-acyltransferase (n-C14:1) (AGPAT141), EC 2.3.1.51
   1-tetradec-7-enoyl-sn-glycerol 3-phosphate + Cis-tetradec-7-enoyl-[acyl-carrier protein] (n-C14:1) => Acyl carrier protein + 1,2-ditetradec-7-enoyl-sn-glycerol 3-phosphate  (cytosol)
   Genes: k141_64_73

52. Glycerol-3-phosphate acyltransferase (C16:1) (G3PAT161), EC 2.3.1.15
   Glycerol 3-phosphate + Cis-hexadec-9-enoyl-[acyl-carrier protein] (n-C16:1) => 1-hexadec-9-enoyl-sn-glycerol 3-phosphate + Acyl carrier protein  (cytosol)
   Genes: k141_17_93

53. 1-hexadec-7-enoyl-sn-glycerol 3-phosphate O-acyltransferase (n-C16:1) (AGPAT161), EC 2.3.1.51
   1-hexadec-9-enoyl-sn-glycerol 3-phosphate + Cis-hexadec-9-enoyl-[acyl-carrier protein] (n-C16:1) => Acyl carrier protein + 1,2-dihexadec-9-enoyl-sn-glycerol 3-phosphate  (cytosol)
   Genes: k141_64_73

54. Glycerophosphodiester phosphodiesterase (Glycerophosphoglycerol) (GPDDA4), EC 3.1.4.46
   Glycerophosphoglycerol + H2O => Glycerol 3-phosphate + Glycerol + H+  (cytosol)
   Genes: k141_94_9

55. Lysophospholipase L2 (2-acylglycerophosphotidate, n-C14:1) (LPLIPAL2A141), EC 3.1.1.5
   2-tetradec-7-enoyl-sn-glycerol 3-phosphate + H2O => Glycerol 3-phosphate + 2 H+ + Tetradecenoate (n-C14:1)  (cytosol)

56. Lysophospholipase L2 (2-acylglycerophosphoethanolamine, n-C12:0) (LPLIPAL2E120)
   2-Acyl-sn-glycero-3-phosphoethanolamine (n-C12:0) + H2O => Dodecanoate (n-C12:0) + Sn-Glycero-3-phosphoethanolamine + H+  (cytosol)

57. Glycerophosphodiester phosphodiesterase (Glycerophosphoethanolamine) (GPDDA2), EC 3.1.4.2, 3.1.4.46
   Sn-Glycero-3-phosphoethanolamine + H2O => Ethanolamine + Glycerol 3-phosphate + H+  (cytosol)
   Genes: k141_94_9

58. Lysophospholipase L2 (2-acylglycerophosphoethanolamine, n-C16:1) (LPLIPAL2E161)
   2-Acyl-sn-glycero-3-phosphoethanolamine (n-C16:1) + H2O => Sn-Glycero-3-phosphoethanolamine + H+ + Hexadecenoate (n-C16:1)  (cytosol)

59. Phosphatidylglycerol phosphate phosphatase (periplasm, n-C14:0) (PGPP120pp), EC 3.1.3.27
   H2O + Phosphatidylglycerophosphate (didodecanoyl, n-C12:0) => Phosphatidylglycerol (didodecanoyl, n-C12:0) + Phosphate  (periplasm)

60. Cardiolipin synthase (periplasmic, n-C12:0) (CLPNS120pp)
   2 Phosphatidylglycerol (didodecanoyl, n-C12:0) <=> Cardiolipin (tetradodecanoyl, n-C12:0) + Glycerol  (periplasm)
   Genes: k141_59_120 or k141_59_204

61. Cardiolipin hydrolase (periplasm, n-C12:0) (CLPNH120pp)
   Cardiolipin (tetradodecanoyl, n-C12:0) + H2O => H+ + 1,2-didodecanoyl-sn-glycerol 3-phosphate + Phosphatidylglycerol (didodecanoyl, n-C12:0)  (periplasm)

62. Phosphatidate phosphatase (periplasmic, n-C12:0) (PAPA120pp)
   H2O + 1,2-didodecanoyl-sn-glycerol 3-phosphate => 1,2-Diacyl-sn-glycerol (didodecanoyl, n-C12:0) + Phosphate  (periplasm)

63. Phospholipase A1 (phosphatidylglycerol, n-C12:0) (periplasm) (PLIPA1G120pp)
   H2O + Phosphatidylglycerol (didodecanoyl, n-C12:0) => 2-Acyl-sn-glycero-3-phosphoglycerol (n-C12:0) + Dodecanoate (n-C12:0) + H+  (periplasm)

64. Cardiolipin synthase (periplasmic, n-C14:0) (CLPNS140pp)
   2 Phosphatidylglycerol (ditetradecanoyl, n-C14:0) <=> Cardiolipin (tetratetradecanoyl, n-C14:0) + Glycerol  (periplasm)
   Genes: k141_59_120 or k141_59_204

65. Cardiolipin hydrolase (periplasm, n-C14:0) (CLPNH140pp)
   Cardiolipin (tetratetradecanoyl, n-C14:0) + H2O => H+ + 1,2-ditetradecanoyl-sn-glycerol 3-phosphate + Phosphatidylglycerol (ditetradecanoyl, n-C14:0)  (periplasm)

66. Phosphatidate phosphatase (periplasmic, n-C14:0) (PAPA140pp)
   H2O + 1,2-ditetradecanoyl-sn-glycerol 3-phosphate => 1,2-Diacyl-sn-glycerol (ditetradecanoyl, n-C14:0) + Phosphate  (periplasm)

67. Phospholipase A1 (phosphatidylglycerol, n-C14:0) (periplasm) (PLIPA1G140pp)
   H2O + Phosphatidylglycerol (ditetradecanoyl, n-C14:0) => 2-Acyl-sn-glycero-3-phosphoglycerol (n-C14:0) + H+ + Tetradecanoate (n-C14:0)  (periplasm)

68. Cardiolipin synthase (periplasmic, n-C14:1) (CLPNS141pp)
   2 Phosphatidylglycerol (ditetradec-7-enoyl, n-C14:1) <=> Cardiolipin (tetratetradec-7-enoyl, n-C14:1) + Glycerol  (periplasm)
   Genes: k141_59_120 or k141_59_204

69. Cardiolipin hydrolase (periplasm, n-C14:1) (CLPNH141pp)
   Cardiolipin (tetratetradec-7-enoyl, n-C14:1) + H2O => H+ + 1,2-ditetradec-7-enoyl-sn-glycerol 3-phosphate + Phosphatidylglycerol (ditetradec-7-enoyl, n-C14:1)  (periplasm)

70. Phosphatidate phosphatase (periplasmic, n-C14:1) (PAPA141pp)
   H2O + 1,2-ditetradec-7-enoyl-sn-glycerol 3-phosphate => 1,2-Diacyl-sn-glycerol (ditetradec-7-enoyl, n-C14:1) + Phosphate  (periplasm)

71. Phospholipase A1 (phosphatidate, n-C14:1) (periplasm) (PLIPA1A141pp), EC 3.1.1.32
   H2O + 1,2-ditetradec-7-enoyl-sn-glycerol 3-phosphate => 2-tetradec-7-enoyl-sn-glycerol 3-phosphate + Tetradecenoate (n-C14:1)  (periplasm)

72. Phospholipase A1 (phosphatidylglycerol, n-C14:1) (periplasm) (PLIPA1G141pp)
   H2O + Phosphatidylglycerol (ditetradec-7-enoyl, n-C14:1) => 2-Acyl-sn-glycero-3-phosphoglycerol (n-C14:1) + H+ + Tetradecenoate (n-C14:1)  (periplasm)

73. Cardiolipin synthase (periplasmic, n-C16:0) (CLPNS160pp)
   2 Phosphatidylglycerol (dihexadecanoyl, n-C16:0) <=> Cardiolipin (tetrahexadecanoyl, n-C16:0) + Glycerol  (periplasm)
   Genes: k141_59_120 or k141_59_204

74. Cardiolipin hydrolase (periplasm, n-C16:0) (CLPNH160pp)
   Cardiolipin (tetrahexadecanoyl, n-C16:0) + H2O => H+ + 1,2-dihexadecanoyl-sn-glycerol 3-phosphate + Phosphatidylglycerol (dihexadecanoyl, n-C16:0)  (periplasm)

75. Phosphatidate phosphatase (periplasmic, n-C16:0) (PAPA160pp), EC 3.1.3.4
   H2O + 1,2-dihexadecanoyl-sn-glycerol 3-phosphate => 1,2-Diacyl-sn-glycerol (dihexadecanoyl, n-C16:0) + Phosphate  (periplasm)

76. Phospholipase A1 (phosphatidylglycerol, n-C16:0) (periplasm) (PLIPA1G160pp)
   H2O + Phosphatidylglycerol (dihexadecanoyl, n-C16:0) => 2-Acyl-sn-glycero-3-phosphoglycerol (n-C16:0) + H+ + Hexadecanoate (n-C16:0)  (periplasm)

77. Cardiolipin synthase (periplasmic, n-C16:1) (CLPNS161pp)
   2 Phosphatidylglycerol (dihexadec-9-enoyl, n-C16:1) <=> Cardiolipin (tetrahexadec-9-enoyl, n-C16:1) + Glycerol  (periplasm)
   Genes: k141_59_120 or k141_59_204

78. Cardiolipin hydrolase (periplasm, n-C16:1) (CLPNH161pp)
   Cardiolipin (tetrahexadec-9-enoyl, n-C16:1) + H2O => H+ + 1,2-dihexadec-9-enoyl-sn-glycerol 3-phosphate + Phosphatidylglycerol (dihexadec-9-enoyl, n-C16:1)  (periplasm)

79. Phosphatidate phosphatase (periplasmic, n-C16:1) (PAPA161pp)
   H2O + 1,2-dihexadec-9-enoyl-sn-glycerol 3-phosphate => 1,2-Diacyl-sn-glycerol (dihexadec-9-enoyl, n-C16:1) + Phosphate  (periplasm)

80. Phospholipase A1 (phosphatidylglycerol, n-C16:1) (periplasm) (PLIPA1G161pp)
   H2O + Phosphatidylglycerol (dihexadec-9-enoyl, n-C16:1) => 2-Acyl-sn-glycero-3-phosphoglycerol (n-C16:1) + H+ + Hexadecenoate (n-C16:1)  (periplasm)

81. Cardiolipin synthase (periplasmic, n-C18:0) (CLPNS180pp)
   2 Phosphatidylglycerol (dioctadecanoyl, n-C18:0) <=> Cardiolipin (tetraoctadecanoyl, n-C18:0) + Glycerol  (periplasm)
   Genes: k141_59_120 or k141_59_204

82. Cardiolipin hydrolase (periplasm, n-C18:0) (CLPNH180pp)
   Cardiolipin (tetraoctadecanoyl, n-C18:0) + H2O => H+ + 1,2-dioctadecanoyl-sn-glycerol 3-phosphate + Phosphatidylglycerol (dioctadecanoyl, n-C18:0)  (periplasm)

83. Phosphatidate phosphatase (periplasmic, n-C18:0) (PAPA180pp)
   H2O + 1,2-dioctadecanoyl-sn-glycerol 3-phosphate => 1,2-Diacyl-sn-glycerol (dioctadecanoyl, n-C18:0) + Phosphate  (periplasm)

84. Phospholipase A1 (phosphatidylglycerol, n-C18:0) (periplasm) (PLIPA1G180pp)
   H2O + Phosphatidylglycerol (dioctadecanoyl, n-C18:0) => 2-Acyl-sn-glycero-3-phosphoglycerol (n-C18:0) + H+ + Octadecanoate (n-C18:0)  (periplasm)

85. Cardiolipin synthase (periplasmic, n-C18:1) (CLPNS181pp)
   2 Phosphatidylglycerol (dioctadec-11-enoyl, n-C18:1) <=> Cardiolipin (tetraoctadec-11-enoyl, n-C18:1) + Glycerol  (periplasm)
   Genes: k141_59_120 or k141_59_204

86. Cardiolipin hydrolase (periplasm, n-C18:1) (CLPNH181pp)
   Cardiolipin (tetraoctadec-11-enoyl, n-C18:1) + H2O => H+ + 1,2-dioctadec-11-enoyl-sn-glycerol 3-phosphate + Phosphatidylglycerol (dioctadec-11-enoyl, n-C18:1)  (periplasm)

87. Phosphatidate phosphatase (periplasmic, n-C18:1) (PAPA181pp)
   H2O + 1,2-dioctadec-11-enoyl-sn-glycerol 3-phosphate => 1,2-Diacyl-sn-glycerol (dioctadec-11-enoyl, n-C18:1) + Phosphate  (periplasm)

88. Phospholipase A1 (phosphatidylglycerol, n-C18:1) (periplasm) (PLIPA1G181pp)
   H2O + Phosphatidylglycerol (dioctadec-11-enoyl, n-C18:1) => 2-Acyl-sn-glycero-3-phosphoglycerol (n-C18:1) + H+ + Octadecenoate (n-C18:1)  (periplasm)

89. Phosphatidylglycerol phosphate phosphatase (periplasm, n-C14:0) (PGPP140pp)
   H2O + Phosphatidylglycerophosphate (ditetradecanoyl, n-C14:0) => Phosphatidylglycerol (ditetradecanoyl, n-C14:0) + Phosphate  (periplasm)

90. Phosphatidylglycerol phosphate phosphatase (periplasm, n-C14:1) (PGPP141pp)
   H2O + Phosphatidylglycerophosphate (ditetradec-7-enoyl, n-C14:1) => Phosphatidylglycerol (ditetradec-7-enoyl, n-C14:1) + Phosphate  (periplasm)

91. Phosphatidylglycerol phosphate phosphatase (periplasm, n-C16:0) (PGPP160pp), EC 3.1.3.27
   H2O + Phosphatidylglycerophosphate (dihexadecanoyl, n-C16:0) => Phosphatidylglycerol (dihexadecanoyl, n-C16:0) + Phosphate  (periplasm)

92. Phosphatidylglycerol phosphate phosphatase (periplasm, n-C16:1) (PGPP161pp), EC 3.1.3.27
   H2O + Phosphatidylglycerophosphate (dihexadec-9-enoyl, n-C16:1) => Phosphatidylglycerol (dihexadec-9-enoyl, n-C16:1) + Phosphate  (periplasm)

93. Phosphatidylglycerol phosphate phosphatase (periplasm, n-C18:0) (PGPP180pp), EC 3.1.3.27
   H2O + Phosphatidylglycerophosphate (dioctadecanoyl, n-C18:0) => Phosphatidylglycerol (dioctadecanoyl, n-C18:0) + Phosphate  (periplasm)

94. Phosphatidylglycerol phosphate phosphatase (periplasm, n-C18:1) (PGPP181pp), EC 3.1.3.27
   H2O + Phosphatidylglycerophosphate (dioctadec-11-enoyl, n-C18:1) => Phosphatidylglycerol (dioctadec-11-enoyl, n-C18:1) + Phosphate  (periplasm)

95. Phospholipase A1 (phosphatidylethanolamine, n-C12:0) (periplasm) (PLIPA1E120pp)
   H2O + Phosphatidylethanolamine (didodecanoyl, n-C12:0) => 2-Acyl-sn-glycero-3-phosphoethanolamine (n-C12:0) + Dodecanoate (n-C12:0) + H+  (periplasm)

96. Phospholipase A1 (phosphatidylethanolamine, n-C14:0) (periplasm) (PLIPA1E140pp)
   H2O + Phosphatidylethanolamine (ditetradecanoyl, n-C14:0) => 2-Acyl-sn-glycero-3-phosphoethanolamine (n-C14:0) + H+ + Tetradecanoate (n-C14:0)  (periplasm)

97. Phospholipase A1 (phosphatidylethanolamine, n-C14:1) (periplasm) (PLIPA1E141pp)
   H2O + Phosphatidylethanolamine (ditetradec-7-enoyl, n-C14:1) => 2-Acyl-sn-glycero-3-phosphoethanolamine (n-C14:1) + H+ + Tetradecenoate (n-C14:1)  (periplasm)

98. Phospholipase A1 (phosphatidylethanolamine, n-C16:0) (periplasm) (PLIPA1E160pp), EC 3.1.1.32
   H2O + Phosphatidylethanolamine (dihexadecanoyl, n-C16:0) => 2-Acyl-sn-glycero-3-phosphoethanolamine (n-C16:0) + H+ + Hexadecanoate (n-C16:0)  (periplasm)

99. Phospholipase A1 (phosphatidylethanolamine, n-C16:1) (periplasm) (PLIPA1E161pp)
   H2O + Phosphatidylethanolamine (dihexadec-9enoyl, n-C16:1) => 2-Acyl-sn-glycero-3-phosphoethanolamine (n-C16:1) + H+ + Hexadecenoate (n-C16:1)  (periplasm)

100. Phospholipase A1 (phosphatidylethanolamine, n-C18:0) (periplasm) (PLIPA1E180pp), EC 3.1.1.32
   H2O + Phosphatidylethanolamine (dioctadecanoyl, n-C18:0) => 2-Acyl-sn-glycero-3-phosphoethanolamine (n-C18:0) + H+ + Octadecanoate (n-C18:0)  (periplasm)

101. Phospholipase A1 (phosphatidylethanolamine, n-C18:1) (periplasm) (PLIPA1E181pp)
   H2O + Phosphatidylethanolamine (dioctadec-11-enoyl, n-C18:1) => 2-Acyl-sn-glycero-3-phosphoethanolamine (n-C18:1) + H+ + Octadecenoate (n-C18:1)  (periplasm)

Genes: k141_17_114, k141_28_48, k141_44_163, k141_17_93, k141_64_73, k141_59_120, k141_59_204, k141_104_163, k141_106_132, k141_59_220, k141_40_62, k141_94_9, k141_59_179, k141_59_178